Lactobacillus coryniformis subsp. coryniformis KCTC 3167 = DSM 20001 (Tjmoutinho/Lactobacillus): Valine, leucine and isoleucine biosynthesis
Organism: Loigolactobacillus coryniformis subsp. coryniformis KCTC 3167 = DSM 20001
7 reactions and 6 genes.
The model file names no subsystems; reactions are grouped by the subsystem or pathway that their identifiers have in BiGG, VMH, KEGG or MetaCyc, so a group may be only a fragment of its pathway.

- H2O + Acetyl-CoA + 3-Methyl-2-oxobutanoate -> CoA + H+ + 2-Isopropylmalate in the cytosol. acetyl-CoA:3-methyl-2-oxobutanoate C-acetyltransferase (thioester-hydrolysing, carboxymethyl-forming) (EC 2.3.3.13, 4.1.3.12), encoded by 913848_._6_._peg_._1221.
- 2-Isopropylmalate <-> H2O + 2-Isopropylmaleate in the cytosol. 2-Isopropylmalate hydro-lyase (EC 4.2.1.33), encoded by 913848_._6_._peg_._1218 or 913848_._6_._peg_._1219 or (913848_._6_._peg_._1218 and 913848_._6_._peg_._1219).
- 3-Isopropylmalate <-> H2O + 2-Isopropylmaleate in the cytosol. 3-Isopropylmalate hydro-lyase (EC 4.2.1.33), encoded by 913848_._6_._peg_._1218 or 913848_._6_._peg_._1219 or (913848_._6_._peg_._1218 and 913848_._6_._peg_._1219).
- NAD + 3-Isopropylmalate <-> NADH + H+ + 2-isopropyl-3-oxosuccinate in the cytosol. 3-Isopropylmalate:NAD+ oxidoreductase (EC 1.1.1.85), encoded by 913848_._6_._peg_._1220 or 913848_._6_._peg_._1220.
- H+ + 2-isopropyl-3-oxosuccinate -> CO2 + 4MOP in the cytosol. 2-Oxo-4-methyl-3-carboxypentanoate decarboxylation, encoded by 913848_._6_._peg_._1220.
- 2,3-Dihydroxy-3-methylvalerate -> H2O + 3MOP in the cytosol. (R)-2,3-Dihydroxy-3-methylpentanoate hydro-lyase (EC 4.2.1.9), encoded by 913848_._6_._peg_._214 or 913848_._6_._peg_._852.
- NADH + CO2 + 2-Oxobutyrate <-> NAD + D-erythro-3-Methylmalate in the cytosol. (2R,3S)-3-methylmalate:NAD+ oxidoreductase (EC 1.1.1.85), encoded by 913848_._6_._peg_._1220.